KBase model GCF_001558255.1: Thiamine metabolism
Organism: Grimontia hollisae
5 reactions and 4 genes.
The model file names no subsystems; reactions are grouped by the subsystem or pathway that their identifiers have in BiGG, VMH, KEGG or MetaCyc, so a group may be only a fragment of its pathway.

- ATP + Toxopyrimidine <-> ADP + H+ + 4-Amino-5-phosphomethyl-2-methylpyrimidine in the cytosol. ATP:4-amino-5-hydroxymethyl-2-methylpyrimidine 5-phosphotransferase (EC 2.7.1.49), encoded by AL542_RS15355.
- ATP + H+ + 4-Amino-5-phosphomethyl-2-methylpyrimidine <-> ADP + 4-Amino-2-methyl-5-diphosphomethylpyrimidine in the cytosol. ATP:4-amino-2-methyl-5-phosphomethylpyrimidine phosphotransferase (EC 2.7.4.7), encoded by AL542_RS15355.
- 4-Methyl-5--2-phosphoethyl-thiazole + 4-Amino-2-methyl-5-diphosphomethylpyrimidine <-> PPi + Thiamine phosphate in the cytosol. 2-methyl-4-amino-5-hydroxymethylpyrimidine-diphosphate:4-methyl-5-(2-phosphoethyl)-thiazole 2-methyl-4-aminopyridine-5-methenyltransferase (EC 2.5.1.3), encoded by rsmB [AL542_RS09955].
- ATP + H+ + Thiamine phosphate <-> ADP + TPP in the cytosol. ATP:thiamin-phosphate phosphotransferase (EC 2.7.4.16), encoded by AL542_RS13160.
- Pyruvate + H+ + Glyceraldehyde3-phosphate -> CO2 + 1-deoxy-D-xylulose5-phosphate in the cytosol. 1-Deoxy-D-xylulose-5-phosphate pyruvate-lyase (carboxylating) (EC 2.2.1.7), encoded by hscB [AL542_RS13175].